AGORA2 Streptococcus mutans TCI 86: Nucleotide sugar metabolism
Organism: Streptococcus mutans TCI 86
4 reactions and 8 genes.

1. CDP-3,6-dideoxy-D-glucose 2-epimerase
   CDP-3,6-dideoxy-D-glucose <=> CDP-3,6-dideoxy-D-mannose  (cytosol)
   Genes: WP_019317000.1 or K5I_RS0106200

2. Glucose-1-Phosphate Thymidylyltransferase, EC 2.7.7.24
   dTTP + D-Glucose 1-phosphate + H+ => dTDP-glucose(2-) + Diphosphate  (cytosol)
   Genes: K5I_RS0106300 or rfbA

3. DTDPglucose 4, 6-Dehydratase, EC 4.2.1.46
   dTDP-glucose(2-) => dTDP-4-dehydro-6-deoxy-alpha-D-glucose(2-) + H2O  (cytosol)
   Genes: WP_002273831.1 or K5I_RS0106285

4. ATP:D-ribose-5-phosphate 1-phosphotransferase
   ATP + alpha-D-Ribose 5-phosphate <=> ADP + H+ + D-Ribose 1,5-bisphosphate  (cytosol)
   Genes: K5I_RS0104820 or I6L88_RS03990

Genes: WP_019317000.1, K5I_RS0106200, K5I_RS0106300, rfbA, K5I_RS0104820, I6L88_RS03990, WP_002273831.1, K5I_RS0106285